Pathway: O-Antigen nucleotide sugar biosynthesis - Rhodococcoides fascians PBTS 2
KEGG pathway rhs00541
Organism: Rhodococcoides fascians PBTS 2 (Prokaryotes > Bacteria > Actinomycetota > Rhodococcoides)
The steps and any description are KEGG's general ones. This genome's genes are matched to them by orthology.
Class: Metabolism > Glycan biosynthesis and metabolism

## dTDP-L-Rha biosynthesis, Glc-1P => dTDP-L-Rha (module M00793, complete in this genome)
Step 1: D-Glucose 1-phosphate => dTDP-glucose. dTTP + D-Glucose 1-phosphate <=> Diphosphate + dTDP-glucose (R02328, EC 2.7.7.24). Catalysed by glucose-1-phosphate thymidylyltransferase: rmlA_1 (A3Q41_01317), rmlA_2 (A3Q41_02131).
Step 2: dTDP-glucose => dTDP-4-oxo-6-deoxy-D-glucose. dTDP-glucose <=> dTDP-4-oxo-6-deoxy-D-glucose + H2O (R06513, EC 4.2.1.46). Catalysed by dTDP-glucose 4,6-dehydratase: rmlB_1 (A3Q41_01311), rmlB_2 (A3Q41_02130).
Step 3: dTDP-4-oxo-6-deoxy-D-glucose <=> dTDP-4-dehydro-beta-L-rhamnose (R06514, EC 5.1.3.13). Catalysed by dTDP-4-dehydrorhamnose 3,5-epimerase: rmlC_1 (A3Q41_01318), rmlC_2 (A3Q41_02132).
Step 4: dTDP-4-dehydro-beta-L-rhamnose => dTDP-L-rhamnose. dTDP-L-rhamnose + NADP+ <=> dTDP-4-dehydro-beta-L-rhamnose + NADPH + H+ (R02777, EC 1.1.1.133). Catalysed by dTDP-4-dehydrorhamnose reductase: rmlD (A3Q41_03361).

## Further reactions
UDP-glucose => UDP-glucuronate. UDP-glucose + H2O + 2 NAD+ <=> UDP-glucuronate + 2 NADH + 2 H+ (R00286, EC 1.1.1.22). Catalysed by UDPglucose 6-dehydrogenase: ywqF (A3Q41_02122).
GDP-mannose => GDP-4-dehydro-6-deoxy-D-mannose. GDP-mannose <=> GDP-4-dehydro-6-deoxy-D-mannose + H2O (R00888, EC 4.2.1.47). Catalysed by GDPmannose 4,6-dehydratase: gmd_1 (A3Q41_02117), gmd_2 (A3Q41_02118).
D-Mannose 1-phosphate <=> GDP-mannose. GTP + D-Mannose 1-phosphate <=> Diphosphate + GDP-mannose (R00885, EC 2.7.7.13). Catalysed by mannose-1-phosphate guanylyltransferase: hddC (A3Q41_03363).
D-Glucose 1-phosphate <=> UDP-glucose. UTP + D-Glucose 1-phosphate <=> Diphosphate + UDP-glucose (R00289, EC 2.7.7.9). Catalysed by UTP--glucose-1-phosphate uridylyltransferase: gtaB (A3Q41_02787).
N-Acetyl-alpha-D-glucosamine 1-phosphate => UDP-N-acetyl-alpha-D-glucosamine. UTP + N-Acetyl-alpha-D-glucosamine 1-phosphate <=> Diphosphate + UDP-N-acetyl-alpha-D-glucosamine (R00416, EC 2.7.7.23). Catalysed by bifunctional UDP-N-acetylglucosamine pyrophosphorylase / glucosamine-1-phosphate N-acetyltransferase: glmU (A3Q41_02842).

## Compounds on the reference map, across all species
UDP-glucose; UDP-N-acetyl-alpha-D-glucosamine; GDP-mannose; D-Glucose 1-phosphate; CMP-N-acetylneuraminate; UDP-glucuronate; D-Ribulose 5-phosphate; UDP-N-acetyl-D-galactosamine; N-Acetylneuraminate; D-Mannose 6-phosphate; GDP-L-fucose; CDP-glucose; D-Mannose 1-phosphate; N-Acetyl-D-mannosamine; dTDP-4-dehydro-beta-L-rhamnose; dTDP-glucose; Ferricytochrome b5; Ferrocytochrome b5; D-Arabinose 5-phosphate; UDP-N-acetyl-D-mannosamine; 3-Deoxy-D-manno-octulosonate; CDP-4-dehydro-6-deoxy-D-glucose; GDP-4-dehydro-6-deoxy-D-mannose; CDP-abequose; UDP-L-rhamnose; UDP-L-iduronate; GDP-6-deoxy-D-talose; GDP-6-deoxy-D-mannose; dTDP-6-deoxy-beta-L-talose; dTDP-L-rhamnose; N-Glycoloyl-neuraminate; CDP-3,6-dideoxy-D-glucose; CDP-3,6-dideoxy-D-mannose; CMP-N-glycoloylneuraminate; UDP-4-dehydro-6-deoxy-D-glucose; CMP-3-deoxy-D-manno-octulosonate; N-Acetyl-D-mannosamine 6-phosphate; dTDP-4-amino-4,6-dideoxy-D-glucose; CDP-4-dehydro-3,6-dideoxy-D-glucose; dTDP-4-amino-4,6-dideoxy-D-galactose; 3-Deoxy-D-manno-octulosonate 8-phosphate; N-Acetyl-alpha-D-glucosamine 1-phosphate; UDP-N-acetyl-2-amino-2-deoxy-D-glucuronate; UDP-2-acetamido-4-dehydro-2,6-dideoxyglucose; UDP-2-acetamido-4-amino-2,4,6-trideoxy-alpha-D-glucose; Sedoheptulose 7-phosphate; dTDP-4-acetamido-4,6-dideoxy-D-glucose; UDP-N-acetyl-D-mannosaminouronate; N-Acetylneuraminate 9-phosphate; ADP-D-glycero-beta-D-manno-heptose; ADP-L-glycero-beta-D-manno-heptose; dTDP-D-fucose; D-glycero-beta-D-manno-Heptose 7-phosphate; D-glycero-beta-D-manno-Heptose 1-phosphate; D-glycero-beta-D-manno-Heptose 1,7-bisphosphate; dTDP-4-oxo-6-deoxy-D-glucose; dTDP-3-oxo-6-deoxy-D-glucose; dTDP-3-amino-3,6-dideoxy-D-glucose; UDP-N-acetyl-D-galactosaminuronic acid; UDP-L-Ara4N; UDP-L-Ara4FN; UDP-L-Ara4O; Undecaprenyl phosphate alpha-L-Ara4FN; Undecaprenyl phosphate alpha-L-Ara4N; CDP-4-dehydro-3,6-dideoxy-D-glucose epimer; CDP-ascarylose; UDP-4-keto-rhamnose; UDP-2,3-diacetamido-2,3-dideoxy-alpha-D-glucuronate; UDP-2,3-diacetamido-2,3-dideoxy-alpha-D-mannuronate; UDP-2-acetamido-2,6-dideoxy-beta-L-arabino-hexos-4-ulose; D-glycero-alpha-D-manno-Heptose 7-phosphate; D-glycero-alpha-D-manno-Heptose 1,7-bisphosphate; D-glycero-alpha-D-manno-Heptose 1-phosphate; GDP-D-glycero-alpha-D-manno-heptose; dTDP-3-amino-3,6-dideoxy-alpha-D-galactopyranose; dTDP-3-dehydro-6-deoxy-alpha-D-galactopyranose; UDP-4-amino-4,6-dideoxy-N-acetyl-beta-L-altrosamine; UDP-2,4-bis(acetamido)-2,4,6-trideoxy-beta-L-altropyranose; 2,4-Bis(acetamido)-2,4,6-trideoxy-beta-L-altropyranose; Pseudaminic acid; CMP-pseudaminic acid; dTDP-3-acetamido-3,6-dideoxy-alpha-D-galactopyranose; UDP-N,N'-diacetylbacillosamine; UDP-2-acetamido-3-amino-2,3-dideoxy-alpha-D-glucuronate; UDP-2-acetamido-2-deoxy-alpha-D-ribo-hex-3-uluronate; dTDP-4-acetamido-4,6-dideoxy-alpha-D-galactose; N,N'-Diacetyllegionaminate; CMP-N,N'-diacetyllegionaminate; 2,4-Diacetamido-2,4,6-trideoxy-D-mannopyranose; GDP-4-dehydro-3,6-dideoxy-alpha-D-mannose; GDP-beta-L-colitose; GDP-4-amino-4,6-dideoxy-alpha-D-mannose; GDP-4-acetamido-4,6-dideoxy-alpha-D-mannose; dTDP-alpha-D-fucofuranose; UDP-2-acetamido-2,6-dideoxy-beta-L-talose; UDP-2-acetamido-2,6-dideoxy-beta-L-lyxo-4-hexulose; UDP-N-acetyl-beta-L-fucosamine; 3-Deoxy-D-glycero-D-galacto-non-2-ulopyranosonate; 3-Deoxy-D-glycero-D-galacto-non-2-ulopyranosonate 9-phosphate; CMP-3-deoxy-D-glycero-D-galacto-non-2-ulopyranosonate; UDP-2-acetamido-2-deoxy-alpha-D-galacturonamide; UDP-2,3-dideoxy-2-acetamido-3-acetamidino-alpha-D-mannuronic acid; UDP-2-acetamido-4-(D-alanylamino)-2,4,6-trideoxy-alpha-D-glucopyranose; UDP-2-acetamido-4-(D-alanylamino)-2,4,6-trideoxy-alpha-D-mannopyranose; 2-Acetamido-4-(D-alanylamino)-2,4,6-trideoxy-D-mannopyranose; 5-N-Acetyl-7-N-(D-alanyl)-legionaminic acid; CMP-5-N-acetyl-7-N-(D-alanyl)-legionaminic acid; UDP-2,4-diacetamido-2,4,6-trideoxy-beta-L-idose; UDP-2,4-diacetamido-2,4,6-trideoxy-beta-L-gulose; 2,4-Diacetamido-2,4,6-trideoxy-beta-L-gulose; 5,7-Diacetamido-3,5,7,9-tetradeoxy-L-glycero-D-galacto-non-2-ulosonic acid; CMP-5,7-diacetamido-3,5,7,9-tetradeoxy-L-glycero-D-galacto-non-2-ulosonic acid; dTDP-3-acetamido-3,6-dideoxy-alpha-D-glucose; UDP-2-acetamido-2,6-dideoxy-alpha-D-galactose; UDP-2-acetamido-2,6-dideoxy-alpha-D-glucose; UDP-2,6-dideoxy-2-acetamidino-beta-L-galactose; UDP-4-amino-4,6-dideoxy-N-acetyl-beta-L-idosamine; GDP-N-formyl-alpha-D-perosamine; UDP-2-acetamido-4-amino-2,4,6-trideoxy-D-galactose; UDP-2-acetamido-2-deoxy-L-altruronic acid; UDP-N-acetyl-alpha-D-xylosamine; UDP-yelosamine

## Modules complete in this genome
dTDP-L-Rha biosynthesis, Glc-1P => dTDP-L-Rha (M00793)

## Related pathways
Pentose phosphate pathway; Fructose and mannose metabolism; Amino sugar and nucleotide sugar metabolism
